Model Exported from COBRA Toolbox (qLSLab/integrate): Tryptophan metabolism
Organism: Homo sapiens
13 reactions and 9 genes.
The model file names no subsystems; reactions are grouped by the subsystem or pathway that their identifiers have in BiGG, VMH, KEGG or MetaCyc, so a group may be only a fragment of its pathway.

reaction | equation | compartment | EC | gene rule | PMID
HACD1m: 3-Hydroxybutanoyl-CoA:NAD+ oxidoreductase, mitochondria | NADm + 3hydroxybutanoylCoAm -> NADHm + Hm + acetoAcCoAm | mitochondrion | 1.1.1.35 | - | -
ACACT1m: mACAT_backward | CoAm + acetoAcCoAm -> 2 acetylCoAm | mitochondrion | 2.3.1.9 | ACAT1 or (HADHA and HADHB) | -
GLUTCOADHm: Glutaryl-CoA dehydrogenase (mitochondria) | Hm + FADm + glutarylCoAm -> CO2m + FADH2m + crotonylCoAm | mitochondrion | 1.3.8.6, 1.3.99.7 | GCDH | -
TRPO2: L Tryptophanoxygen 2 3 oxidoreductase  decyclizing | O2c + tryptophanc -> NformylLkynureninec | cytoplasm | 1.13.11.11, 1.13.11.52 | - | -
FKYNH: N Formyl L kynurenine amidohydrolase | H2Oc + NformylLkynureninec -> Hc + formatec + Lkynureninec | cytoplasm | 3.5.1.9 | - | -
KYN: Kynureninase | H2Oc + Lkynureninec -> Hc + alaninec + anthc | cytoplasm | 3.7.1.3 | KYNU | -
KYN3OX: Kynurenine 3 monooxygenase | Hc + NADPHc + O2c + Lkynureninec -> H2Oc + NADPc + 3hydroxyLkynureninec | cytoplasm | 1.14.13.9 | KMO | -
HKYNH: 3 Hydroxy L kynurenine hydrolase | H2Oc + 3hydroxyLkynureninec -> alaninec + 3hydroxyanthranilatec | cytoplasm | 3.7.1.3 | KYNU | -
3HAO: 3 hydroxyanthranilate 3 4 dioxygenase | O2c + 3hydroxyanthranilatec -> Hc + cmusac | cytoplasm | 1.13.11.6 | HAAO | -
PCLAD: Picolinic acid decarboxylase | Hc + cmusac -> CO2c + 2aminomuconate6semialdehydec | cytoplasm | 4.1.1.45 | ACMSD | -
AM6SAD: AM6SADH | NADc + H2Oc + 2aminomuconate6semialdehydec -> NADHc + 2 Hc + 2aminomuconatec | cytoplasm | 1.2.1.32 | - | -
AMCOXO: 2-aminomuconate reductase | Hc + H2Oc + NADPHc + 2aminomuconatec -> NADPc + NH3c + 2oxoadipatec | cytoplasm | 1.5.1.- | - | -
2OXOADPTm: Transport2Oxoadp | AKGm [mitochondrion] + 2oxoadipatec [cytoplasm] -> AKGc [cytoplasm] + 2oxoadipatem [mitochondrion] | several | - | SLC25A21 | -